A KEGG organism pathway
Organism: Pseudomonas sp. MPC6
The steps and any description are KEGG's general ones. This genome's genes are matched to them by orthology.
Only part of this genome's gene assignments is listed here.

Reactions:
- Starch => D-Glucose 1-phosphate. Starch + Orthophosphate <=> Amylose + D-Glucose 1-phosphate (R02111, EC 2.4.1.1). Catalysed by 4-alpha-glucanotransferase: malQ (ELQ88_18060).
- Maltose => D-Glucose + Amylose. Amylose + n D-Glucose <=> n Maltose (R05196, EC 2.4.1.25). Catalysed by 4-alpha-glucanotransferase: malQ.

Name of this pathway: Starch and sucrose metabolism - Pseudomonas sp. MPC6
KEGG pathway psmp00500
Class: Metabolism > Carbohydrate metabolism
